One subsystem of iHQW-TK_v2 (1) (AlCenme1/SM-GSMM-H.walsbyi), a genome-scale metabolic model of an organism or community that the file does not name: 1 reaction.
The model file names no subsystems; reactions are grouped by the subsystem or pathway that their identifiers have in BiGG, VMH, KEGG or MetaCyc, so a group may be only a fragment of its pathway.

Boundary reactions, extracellular space, both ways: Chorismate.

Subsystem: Biosynthesis of type II polyketide backbone